A KEGG organism pathway
Organism: Staphylococcus aureus subsp. aureus SA957 (CA-MRSA) (Prokaryotes > Bacteria > Bacilli > Staphylococcus)
Derived from the reference map by orthology, which does not show that the pathway is active here.

Reaction sequence 1:
(1) GTP => 2,5-Diamino-6-(5-phospho-D-ribosylamino)pyrimidin-4(3H)-one. GTP + 4 H2O <=> Formate + 2,5-Diamino-6-(5-phospho-D-ribosylamino)pyrimidin-4(3H)-one + 2 Orthophosphate (R00425, EC 3.5.4.25). Catalysed by 3,4-dihydroxy 2-butanone 4-phosphate synthase / GTP cyclohydrolase II: ribA (SA957_1712).
(2) 2,5-Diamino-6-(5-phospho-D-ribosylamino)pyrimidin-4(3H)-one => 5-Amino-6-(5'-phosphoribosylamino)uracil. 2,5-Diamino-6-(5-phospho-D-ribosylamino)pyrimidin-4(3H)-one + H2O <=> 5-Amino-6-(5'-phosphoribosylamino)uracil + Ammonia (R03459, EC 3.5.4.26). Catalysed by diaminohydroxyphosphoribosylaminopyrimidine deaminase / 5-amino-6-(5-phosphoribosylamino)uracil reductase: ribD (SA957_1714).
(3) 5-Amino-6-(5'-phosphoribosylamino)uracil => 5-Amino-6-(5'-phospho-D-ribitylamino)uracil. 5-Amino-6-(5'-phospho-D-ribitylamino)uracil + NADP+ <=> 5-Amino-6-(5'-phosphoribosylamino)uracil + NADPH + H+ (R03458, EC 1.1.1.193). Catalysed by diaminohydroxyphosphoribosylaminopyrimidine deaminase / 5-amino-6-(5-phosphoribosylamino)uracil reductase: ribD.
(4) 5-Amino-6-(5'-phospho-D-ribitylamino)uracil => 5-Amino-6-(1-D-ribitylamino)uracil. 5-Amino-6-(5'-phospho-D-ribitylamino)uracil + H2O <=> 5-Amino-6-(1-D-ribitylamino)uracil + Orthophosphate (R07280, EC 3.1.3.104). Catalysed by 5-amino-6-(5-phospho-D-ribitylamino)uracil phosphatase: SA957_0853.
(5) New starting compound: D-Ribulose 5-phosphate => L-3,4-Dihydroxybutan-2-one 4-phosphate. D-Ribulose 5-phosphate <=> L-3,4-Dihydroxybutan-2-one 4-phosphate + Formate (R07281, EC 4.1.99.12). Catalysed by 3,4-dihydroxy 2-butanone 4-phosphate synthase / GTP cyclohydrolase II: ribA.
(6) 5-Amino-6-(1-D-ribitylamino)uracil + L-3,4-Dihydroxybutan-2-one 4-phosphate => 6,7-Dimethyl-8-(D-ribityl)lumazine. 5-Amino-6-(1-D-ribitylamino)uracil + L-3,4-Dihydroxybutan-2-one 4-phosphate <=> 6,7-Dimethyl-8-(D-ribityl)lumazine + 2 H2O + Orthophosphate (R04457, EC 2.5.1.78). Catalysed by 6,7-dimethyl-8-ribityllumazine synthase: ribH (SA957_1711).
(7) 6,7-Dimethyl-8-(D-ribityl)lumazine => Riboflavin. 2 6,7-Dimethyl-8-(D-ribityl)lumazine <=> Riboflavin + 5-Amino-6-(1-D-ribitylamino)uracil (R00066, EC 2.5.1.9). Catalysed by riboflavin synthase: ribE (SA957_1713).
(8) Riboflavin => FMN. ATP + Riboflavin <=> ADP + FMN (R00549, EC 2.7.1.26). Catalysed by riboflavin kinase / FMN adenylyltransferase: SA957_1160.
(9) FMN => FAD. ATP + FMN <=> Diphosphate + FAD (R00161, EC 2.7.7.2). Catalysed by riboflavin kinase / FMN adenylyltransferase: SA957_1160.

Reaction sequence 2:
(1) Chorismate <=> Isochorismate (R01717, EC 5.4.4.2). Catalysed by menaquinone-specific isochorismate synthase: SA957_0928.
(2) Isochorismate => 2-Succinyl-5-enolpyruvyl-6-hydroxy-3-cyclohexene-1-carboxylate. Isochorismate + 2-Oxoglutarate <=> 2-Succinyl-5-enolpyruvyl-6-hydroxy-3-cyclohexene-1-carboxylate + CO2 (R08165, EC 2.2.1.9). Catalysed by 2-succinyl-5-enolpyruvyl-6-hydroxy-3-cyclohexene-1-carboxylate synthase: SA957_0929.
(3) 2-Succinyl-5-enolpyruvyl-6-hydroxy-3-cyclohexene-1-carboxylate => (1R,6R)-6-Hydroxy-2-succinylcyclohexa-2,4-diene-1-carboxylate. 2-Succinyl-5-enolpyruvyl-6-hydroxy-3-cyclohexene-1-carboxylate <=> (1R,6R)-6-Hydroxy-2-succinylcyclohexa-2,4-diene-1-carboxylate + Pyruvate (R08166, EC 4.2.99.20). Catalysed by 2-succinyl-6-hydroxy-2,4-cyclohexadiene-1-carboxylate synthase: SA957_0930.
(4) (1R,6R)-6-Hydroxy-2-succinylcyclohexa-2,4-diene-1-carboxylate => 2-Succinylbenzoate. 2-Succinylbenzoate + H2O <=> (1R,6R)-6-Hydroxy-2-succinylcyclohexa-2,4-diene-1-carboxylate (R04031, EC 4.2.1.113). Catalysed by o-succinylbenzoate synthase: SA957_1735.
(5) 2-Succinylbenzoate => 2-Succinylbenzoyl-CoA. ATP + 2-Succinylbenzoate + CoA <=> AMP + Diphosphate + 2-Succinylbenzoyl-CoA (R04030, EC 6.2.1.26). Catalysed by o-succinylbenzoate---CoA ligase: SA957_1736.
(6) 2-Succinylbenzoyl-CoA => 1,4-Dihydroxy-2-naphthoyl-CoA. 2-Succinylbenzoyl-CoA <=> 1,4-Dihydroxy-2-naphthoyl-CoA + H2O (R07263, EC 4.1.3.36). Catalysed by naphthoate synthase: menB (SA957_0931).
(7) 1,4-Dihydroxy-2-naphthoyl-CoA => 1,4-Dihydroxy-2-naphthoate. 1,4-Dihydroxy-2-naphthoyl-CoA + H2O <=> 1,4-Dihydroxy-2-naphthoate + CoA (R07262, EC 3.1.2.28). Catalysed by 1,4-dihydroxy-2-naphthoyl-CoA hydrolase: SA957_0826.
(8) 1,4-Dihydroxy-2-naphthoate + all-trans-Polyprenyl diphosphate => Demethylmenaquinol. all-trans-Polyprenyl diphosphate + 1,4-Dihydroxy-2-naphthoate <=> Demethylmenaquinol + Diphosphate + CO2 (R10757, EC 2.5.1.74). Catalysed by 1,4-dihydroxy-2-naphthoate polyprenyltransferase: SA957_0927.
(9) Demethylmenaquinol => Menaquinol. Demethylmenaquinol + S-Adenosyl-L-methionine <=> Menaquinol + S-Adenosyl-L-homocysteine (R09736, EC 2.1.1.163). Catalysed by demethylmenaquinone methyltransferase / 2-methoxy-6-polyprenyl-1,4-benzoquinol methylase: menH (SA957_1359).

Reaction sequence 3:
(1) L-Glutamyl-tRNA(Glu) => (S)-4-Amino-5-oxopentanoate. L-Glutamyl-tRNA(Glu) + NADPH + H+ <=> (S)-4-Amino-5-oxopentanoate + tRNA(Glu) + NADP+ (R04109, EC 1.2.1.70). Catalysed by glutamyl-tRNA reductase: hemA (SA957_1617).
(2) (S)-4-Amino-5-oxopentanoate => 5-Aminolevulinate. 5-Aminolevulinate <=> (S)-4-Amino-5-oxopentanoate (R02272, EC 5.4.3.8). Catalysed by glutamate-1-semialdehyde 2,1-aminomutase: hemL (SA957_1612), SA957_1788.
(3) 5-Aminolevulinate => Porphobilinogen. 2 5-Aminolevulinate <=> Porphobilinogen + 2 H2O (R00036, EC 4.2.1.24). Catalysed by porphobilinogen synthase: hemB (SA957_1613).
(4) Porphobilinogen => Hydroxymethylbilane. 4 Porphobilinogen + H2O <=> Hydroxymethylbilane + 4 Ammonia (R00084, EC 2.5.1.61). Catalysed by hydroxymethylbilane synthase: hemC (SA957_1615).
(5) Hydroxymethylbilane => Uroporphyrinogen III. Hydroxymethylbilane <=> Uroporphyrinogen III + H2O (R03165, EC 4.2.1.75). Catalysed by uroporphyrinogen-III synthase: hemD (SA957_1614).
(6) Uroporphyrinogen III => Coproporphyrinogen III. Uroporphyrinogen III <=> Coproporphyrinogen III + 4 CO2 (R03197, EC 4.1.1.37). Catalysed by uroporphyrinogen decarboxylase: hemE (SA957_1759).
(7) Coproporphyrinogen III => Coproporphyrin III. Coproporphyrinogen III + 3 Oxygen <=> Coproporphyrin III + 3 Hydrogen peroxide (R04178, EC 1.3.3.15). Catalysed by protoporphyrinogen/coproporphyrinogen III oxidase: hemY (SA957_1757).
(8) Coproporphyrin III => Fe-coproporphyrin III. Fe-coproporphyrin III + 2 H+ <=> Coproporphyrin III + Fe2+ (R11329, EC 4.99.1.9). Catalysed by protoporphyrin/coproporphyrin ferrochelatase: hemH (SA957_1758).
(9) Fe-coproporphyrin III => Heme. Fe-coproporphyrin III + 2 Hydrogen peroxide <=> Heme + 2 CO2 + 4 H2O (R11522, EC 1.3.98.5). Catalysed by hydrogen peroxide-dependent heme synthase: SA957_0543.

Reaction sequence 4 (genes listed for only part of it):
(1) GTP => Formamidopyrimidine nucleoside triphosphate. GTP + H2O <=> Formamidopyrimidine nucleoside triphosphate (R00428, EC 3.5.4.16). Catalysed by GTP cyclohydrolase IB: SA957_0522.
(2) Formamidopyrimidine nucleoside triphosphate => 2,5-Diaminopyrimidine nucleoside triphosphate. Formamidopyrimidine nucleoside triphosphate + H2O <=> 2,5-Diaminopyrimidine nucleoside triphosphate + Formate (R05046, EC 3.5.4.16). Catalysed by GTP cyclohydrolase IB: SA957_0522.
(3) 2,5-Diaminopyrimidine nucleoside triphosphate <=> 2,5-Diamino-6-(5'-triphosphoryl-3',4'-trihydroxy-2'-oxopentyl)-amino-4-oxopyrimidine (R05048, EC 3.5.4.16). Catalysed by GTP cyclohydrolase IB: SA957_0522.
(4) 2,5-Diamino-6-(5'-triphosphoryl-3',4'-trihydroxy-2'-oxopentyl)-amino-4-oxopyrimidine => 7,8-Dihydroneopterin 3'-triphosphate. 7,8-Dihydroneopterin 3'-triphosphate + H2O <=> 2,5-Diamino-6-(5'-triphosphoryl-3',4'-trihydroxy-2'-oxopentyl)-amino-4-oxopyrimidine (R04639, EC 3.5.4.16). Catalysed by GTP cyclohydrolase IB: SA957_0522.
(5) 7,8-Dihydroneopterin 3'-triphosphate => Dihydroneopterin phosphate. Reaction R04638. No gene is listed for this step.
(6) Dihydroneopterin phosphate => 7,8-Dihydroneopterin. Reaction R04621. No gene is listed for this step.
- Alternative to steps 5-6: 7,8-Dihydroneopterin 3'-triphosphate => 7,8-Dihydroneopterin. 7,8-Dihydroneopterin 3'-triphosphate + 3 H2O <=> 7,8-Dihydroneopterin + 3 Orthophosphate (R04620, EC 3.1.3.1). Catalysed by alkaline phosphatase: phoB (SA957_2467).
(7) 7,8-Dihydroneopterin => 6-(Hydroxymethyl)-7,8-dihydropterin. 7,8-Dihydroneopterin <=> Glycolaldehyde + 6-(Hydroxymethyl)-7,8-dihydropterin (R03504, EC 4.1.2.25). Catalysed by 7,8-dihydroneopterin aldolase/epimerase/oxygenase: folB (SA957_0469).
(8) 6-(Hydroxymethyl)-7,8-dihydropterin => 6-Hydroxymethyl-7,8-dihydropterin diphosphate. ATP + 6-(Hydroxymethyl)-7,8-dihydropterin <=> AMP + 6-Hydroxymethyl-7,8-dihydropterin diphosphate (R03503, EC 2.7.6.3). Catalysed by 2-amino-4-hydroxy-6-hydroxymethyldihydropteridine diphosphokinase: folK (SA957_0470).
(9) From the product of step 7: 6-(Hydroxymethyl)-7,8-dihydropterin => Dihydropteroate. 6-(Hydroxymethyl)-7,8-dihydropterin + 4-Aminobenzoate <=> Dihydropteroate + H2O (R03066, EC 2.5.1.15). Catalysed by dihydropteroate synthase: folP (SA957_0468).
(10) From the product of step 8: 6-Hydroxymethyl-7,8-dihydropterin diphosphate => Dihydropteroate. 6-Hydroxymethyl-7,8-dihydropterin diphosphate + 4-Aminobenzoate <=> Diphosphate + Dihydropteroate (R03067, EC 2.5.1.15). Catalysed by dihydropteroate synthase: folP.
(11) Dihydropteroate => Dihydrofolate. ATP + Dihydropteroate + L-Glutamate <=> ADP + Orthophosphate + Dihydrofolate (R02237, EC 6.3.2.12, 6.3.2.17). Catalysed by dihydrofolate synthase / folylpolyglutamate synthase: folC (SA957_1607).
(12) Dihydrofolate <=> Tetrahydrofolate. Tetrahydrofolate + NAD+ <=> Dihydrofolate + NADH + H+ (R00936, EC 1.5.1.3). Catalysed by dihydrofolate reductase: dfrB (SA957_1316). Alternatively: Tetrahydrofolate + NADP+ <=> Dihydrofolate + NADPH + H+ (R00939, EC 1.5.1.3). Catalysed by dihydrofolate reductase: dfrB.

Reaction sequence 5:
(1) UMP <=> UDP. ATP + UMP <=> ADP + UDP (R00158, EC 2.7.4.22). Catalysed by uridylate kinase: pyrH (SA957_1146).
(2) UDP <=> UTP. ATP + UDP <=> ADP + UTP (R00156, EC 2.7.4.6). Catalysed by nucleoside-diphosphate kinase: ndk (SA957_1357).
(3) UTP => CTP. ATP + UTP + Ammonia <=> ADP + Orthophosphate + CTP (R00571, EC 6.3.4.2). Catalysed by CTP synthase: pyrG (SA957_1970). Alternatively: ATP + UTP + L-Glutamine + H2O <=> ADP + Orthophosphate + CTP + L-Glutamate (R00573, EC 6.3.4.2). Catalysed by CTP synthase: pyrG.
(4) CTP <=> CDP. ATP + CDP <=> ADP + CTP (R00570, EC 2.7.4.6). Catalysed by nucleoside-diphosphate kinase: ndk.

Reaction sequence 6:
(1) L-Valine <=> 3-Methyl-2-oxobutanoic acid. L-Valine + 2-Oxoglutarate <=> 3-Methyl-2-oxobutanoic acid + L-Glutamate (R01214, EC 2.6.1.42). Catalysed by branched-chain amino acid aminotransferase: SA957_0509.
(2) 3-Methyl-2-oxobutanoic acid => 2-Dehydropantoate. 5,10-Methylenetetrahydrofolate + 3-Methyl-2-oxobutanoic acid + H2O <=> Tetrahydrofolate + 2-Dehydropantoate (R01226, EC 2.1.2.11). Catalysed by 3-methyl-2-oxobutanoate hydroxymethyltransferase: panB (SA957_2437).
(3) 2-Dehydropantoate => (R)-Pantoate. (R)-Pantoate + NADP+ <=> 2-Dehydropantoate + NADPH + H+ (R02472, EC 1.1.1.169). Catalysed by 2-dehydropantoate 2-reductase: SA957_2278, SA957_2438.
(4) New starting compound: L-Aspartate => beta-Alanine. L-Aspartate <=> beta-Alanine + CO2 (R00489, EC 4.1.1.11). Catalysed by aspartate 1-decarboxylase: panD (SA957_2435).
(5) (R)-Pantoate + beta-Alanine => Pantothenate. ATP + (R)-Pantoate + beta-Alanine <=> AMP + Diphosphate + Pantothenate (R02473, EC 6.3.2.1). Catalysed by pantoate--beta-alanine ligase: panC (SA957_2436).

Reaction sequence 7:
(1) Pantothenate => D-4'-Phosphopantothenate. ATP + Pantothenate <=> ADP + D-4'-Phosphopantothenate (R03018, EC 2.7.1.33). Catalysed by type II pantothenate kinase: coaW (SA957_1973).
(2) D-4'-Phosphopantothenate => (R)-4'-Phosphopantothenoyl-L-cysteine. CTP + D-4'-Phosphopantothenate + L-Cysteine <=> CMP + Diphosphate + (R)-4'-Phosphopantothenoyl-L-cysteine (R04231, EC 6.3.2.5). Catalysed by phosphopantothenoylcysteine decarboxylase / phosphopantothenate---cysteine ligase: SA957_1099.
(3) (R)-4'-Phosphopantothenoyl-L-cysteine => Pantetheine 4'-phosphate. (R)-4'-Phosphopantothenoyl-L-cysteine <=> Pantetheine 4'-phosphate + CO2 (R03269, EC 4.1.1.36). Catalysed by phosphopantothenoylcysteine decarboxylase / phosphopantothenate---cysteine ligase: SA957_1099.
(4) Pantetheine 4'-phosphate => Dephospho-CoA. ATP + Pantetheine 4'-phosphate <=> Diphosphate + Dephospho-CoA (R03035, EC 2.7.7.3). Catalysed by pantetheine-phosphate adenylyltransferase: coaD (SA957_1010).
(5) Dephospho-CoA => CoA. ATP + Dephospho-CoA <=> ADP + CoA (R00130, EC 2.7.1.24). Catalysed by dephospho-CoA kinase: coaE (SA957_1632).

Reaction sequence 8:
(1) Pimeloyl-[acyl-carrier protein] => 8-Amino-7-oxononanoate. Pimeloyl-[acyl-carrier protein] + L-Alanine <=> 8-Amino-7-oxononanoate + Acyl-carrier protein + CO2 (R10124, EC 2.3.1.47). Catalysed by 8-amino-7-oxononanoate synthase: SA957_2258.
(2) New starting compound: Pimeloyl-CoA => 8-Amino-7-oxononanoate. Pimeloyl-CoA + L-Alanine <=> 8-Amino-7-oxononanoate + CoA + CO2 (R03210, EC 2.3.1.47). Catalysed by 8-amino-7-oxononanoate synthase: SA957_2258.
(3) 8-Amino-7-oxononanoate => 7,8-Diaminononanoate. S-Adenosyl-L-methionine + 8-Amino-7-oxononanoate <=> S-Adenosyl-4-methylthio-2-oxobutanoate + 7,8-Diaminononanoate (R03231, EC 2.6.1.62). Catalysed by adenosylmethionine---8-amino-7-oxononanoate aminotransferase: bioA (SA957_2260).
(4) 7,8-Diaminononanoate => Dethiobiotin. ATP + 7,8-Diaminononanoate + CO2 <=> ADP + Orthophosphate + Dethiobiotin (R03182, EC 6.3.3.3). Catalysed by dethiobiotin synthetase: SA957_2261.
(5) Dethiobiotin => Biotin. Dethiobiotin + Sulfur donor + 2 S-Adenosyl-L-methionine + 2 e- + 2 H+ <=> Biotin + 2 L-Methionine + 2 5'-Deoxyadenosine (R01078, EC 2.8.1.6). Catalysed by biotin synthase: bioB (SA957_2259).

Reaction sequence 9:
(1) GTP => (8S)-3',8-Cyclo-7,8-dihydroguanosine 5'-triphosphate. GTP + S-Adenosyl-L-methionine + Reduced acceptor <=> (8S)-3',8-Cyclo-7,8-dihydroguanosine 5'-triphosphate + 5'-Deoxyadenosine + L-Methionine + Acceptor (R09394, EC 4.1.99.22). Catalysed by GTP 3',8-cyclase: moaA (SA957_2098).
(2) (8S)-3',8-Cyclo-7,8-dihydroguanosine 5'-triphosphate => Precursor Z. (8S)-3',8-Cyclo-7,8-dihydroguanosine 5'-triphosphate + H2O <=> Precursor Z + Diphosphate (R11372, EC 4.6.1.17). Catalysed by cyclic pyranopterin monophosphate synthase: moaC (SA957_2104).
(3) Precursor Z => Molybdopterin. Precursor Z + 2 Thiocarboxy-[sulfur-carrier protein] <=> Molybdopterin + 2 Sulfur-carrier protein (R09395, EC 2.8.1.12). Catalysed by molybdopterin synthase catalytic subunit: moaE (SA957_2101).
(4) Molybdopterin => Adenylated molybdopterin. ATP + Molybdopterin <=> Diphosphate + Adenylated molybdopterin (R09726, EC 2.7.7.75). Catalysed by molybdopterin adenylyltransferase: moaB (SA957_2105).
(5) Adenylated molybdopterin => Molybdoenzyme molybdenum cofactor. Adenylated molybdopterin + Molybdate <=> Molybdoenzyme molybdenum cofactor + AMP + H2O (R09735, EC 2.10.1.1). Catalysed by molybdopterin molybdotransferase: moeA (SA957_2103).

Reaction sequence 10:
(1) IMP => N6-(1,2-Dicarboxyethyl)-AMP. GTP + IMP + L-Aspartate <=> GDP + Orthophosphate + N6-(1,2-Dicarboxyethyl)-AMP (R01135, EC 6.3.4.4). Catalysed by adenylosuccinate synthase: purA (SA957_0018).
(2) N6-(1,2-Dicarboxyethyl)-AMP => AMP. N6-(1,2-Dicarboxyethyl)-AMP <=> Fumarate + AMP (R01083, EC 4.3.2.2). Catalysed by adenylosuccinate lyase: purB (SA957_1833).
(3) AMP => ADP. ATP + AMP <=> 2 ADP (R00127, EC 2.7.4.3). Catalysed by adenylate kinase: adk (SA957_2060).
(4) ADP => ATP. ATP + NDP <=> ADP + Nucleoside triphosphate (R00331, EC 2.7.4.6). Catalysed by nucleoside-diphosphate kinase: ndk.

Reaction sequence 11:
(1) Tetrahydrofolate => 5,10-Methylenetetrahydrofolate. 5,10-Methylenetetrahydrofolate + Glycine + H2O <=> Tetrahydrofolate + L-Serine (R00945, EC 2.1.2.1). Catalysed by glycine hydroxymethyltransferase: glyA (SA957_1956).
(2) 5,10-Methylenetetrahydrofolate <=> 5,10-Methenyltetrahydrofolate. 5,10-Methylenetetrahydrofolate + NADP+ <=> 5,10-Methenyltetrahydrofolate + NADPH (R01220, EC 1.5.1.5). Catalysed by methylenetetrahydrofolate dehydrogenase (NADP+) / methenyltetrahydrofolate cyclohydrolase: folD (SA957_0949).
(3) 5,10-Methenyltetrahydrofolate <=> 10-Formyltetrahydrofolate. 5,10-Methenyltetrahydrofolate + H2O <=> 10-Formyltetrahydrofolate + H+ (R01655, EC 3.5.4.9). Catalysed by methylenetetrahydrofolate dehydrogenase (NADP+) / methenyltetrahydrofolate cyclohydrolase: folD.
(4) 10-Formyltetrahydrofolate => Tetrahydrofolate. Tetrahydrofolate + Formate + ATP <=> ADP + Orthophosphate + 10-Formyltetrahydrofolate (R00943, EC 6.3.4.3). Catalysed by formate--tetrahydrofolate ligase: fhs (SA957_1677).

Reaction sequence 12:
(1) Octanoyl-[acp] => [Glycine cleavage system H]-N6-octanoyl-L-lysine. Octanoyl-[acp] + Glycine cleavage system H <=> [Glycine cleavage system H]-N6-octanoyl-L-lysine + Acyl-carrier protein (R12428, EC 2.3.1.181). Catalysed by lipoyl(octanoyl) transferase: SA957_1487.
(2) [Glycine cleavage system H]-N6-octanoyl-L-lysine => Dihydrolipoylprotein. [Glycine cleavage system H]-N6-octanoyl-L-lysine + [Fe-S] cluster scaffold protein carrying a [4Fe-4S]2+ cluster + 2 S-Adenosyl-L-methionine + 2 Reduced [2Fe-2S] ferredoxin + 8 H+ <=> Dihydrolipoylprotein + [Fe-S] cluster scaffold protein + 2 Hydrogen sulfide + 4 Fe2+ + 2 L-Methionine + 2 5'-Deoxyadenosine + 2 Oxidized [2Fe-2S] ferredoxin (R12424, EC 2.8.1.8). Catalysed by lipoyl synthase: lipA (SA957_0807).
(3) Dihydrolipoylprotein => Enzyme N6-(dihydrolipoyl)lysine. Dihydrolipoylprotein + Lipoyl-carrier protein E2 <=> Glycine cleavage system H + Enzyme N6-(dihydrolipoyl)lysine (R12432, EC 2.3.1.204). Catalysed by lipoyl-[GcvH]:protein N-lipoyltransferase: SA957_0545.

Reaction sequence 13 (genes listed for only part of it):
(1) L-Glutamate => L-Glutamyl-tRNA(Glu). tRNA(Glu) + L-Glutamate + ATP <=> L-Glutamyl-tRNA(Glu) + Diphosphate + AMP (R05578, EC 6.1.1.24). Catalysed by nondiscriminating glutamyl-tRNA synthetase: gltX (SA957_0482).
(2) L-Glutamyl-tRNA(Glu) => (S)-4-Amino-5-oxopentanoate. Reaction R04109 (hemA), as in step 1 of reaction sequence 3.
(3) (S)-4-Amino-5-oxopentanoate => 5-Aminolevulinate. Reaction R02272 (hemL, SA957_1788), as in step 2 of reaction sequence 3.
(4) 5-Aminolevulinate => Porphobilinogen. Reaction R00036 (hemB), as in step 3 of reaction sequence 3.
(5) Porphobilinogen => Hydroxymethylbilane. Reaction R00084 (hemC), as in step 4 of reaction sequence 3.
(6) Hydroxymethylbilane => Uroporphyrinogen III. Reaction R03165 (hemD), as in step 5 of reaction sequence 3.
(7) Uroporphyrinogen III => Coproporphyrinogen III. Reaction R03197 (hemE), as in step 6 of reaction sequence 3.
(8) Coproporphyrinogen III => Protoporphyrinogen IX. Reaction R03220 or R06895. No gene is listed for this step.
(9) Protoporphyrinogen IX => Protoporphyrin. Protoporphyrinogen IX + 3 Oxygen <=> Protoporphyrin + 3 Hydrogen peroxide (R03222, EC 1.3.3.4). Catalysed by protoporphyrinogen/coproporphyrinogen III oxidase: hemY.
(10) Protoporphyrin => Heme. Protoporphyrin + Fe2+ <=> Heme + 2 H+ (R00310, EC 4.98.1.1). Catalysed by protoporphyrin/coproporphyrin ferrochelatase: hemH.

Reaction sequence 14 (genes listed for only part of it):
(1) Malonyl-[acyl-carrier protein] => Malonyl-[acp] methyl ester. Reaction R09543. No gene is listed for this step.
(2) Malonyl-[acp] methyl ester => 3-Ketoglutaryl-[acp] methyl ester. Malonyl-[acp] methyl ester + Malonyl-[acyl-carrier protein] <=> 3-Ketoglutaryl-[acp] methyl ester + CO2 + Acyl-carrier protein (R10115, EC 2.3.1.179). Catalysed by 3-oxoacyl-[acyl-carrier-protein] synthase II: fabF (SA957_0865).
(3) 3-Ketoglutaryl-[acp] methyl ester => 3-Hydroxyglutaryl-[acp] methyl ester. 3-Ketoglutaryl-[acp] methyl ester + NADPH + H+ <=> 3-Hydroxyglutaryl-[acp] methyl ester + NADP+ (R10116, EC 1.1.1.100). Catalysed by 3-oxoacyl-[acyl-carrier protein] reductase: fabG (SA957_1119), SA957_1168.
(4) 3-Hydroxyglutaryl-[acp] methyl ester => Enoylglutaryl-[acp] methyl ester. 3-Hydroxyglutaryl-[acp] methyl ester <=> Enoylglutaryl-[acp] methyl ester + H2O (R10117, EC 4.2.1.59). Catalysed by 3-hydroxyacyl-[acyl-carrier-protein] dehydratase: fabZ (SA957_1942).
(5) Enoylglutaryl-[acp] methyl ester => Glutaryl-[acp] methyl ester. Enoylglutaryl-[acp] methyl ester + NADPH + H+ <=> Glutaryl-[acp] methyl ester + NADP+ (R10118, EC 1.3.1.10). Catalysed by enoyl-[acyl-carrier protein] reductase I: fabI (SA957_0892).
(6) Glutaryl-[acp] methyl ester => 3-Ketopimeloyl-[acp] methyl ester. Glutaryl-[acp] methyl ester + Malonyl-[acyl-carrier protein] <=> 3-Ketopimeloyl-[acp] methyl ester + CO2 + Acyl-carrier protein (R10119, EC 2.3.1.179). Catalysed by 3-oxoacyl-[acyl-carrier-protein] synthase II: fabF.
(7) 3-Ketopimeloyl-[acp] methyl ester => 3-Hydroxypimeloyl-[acp] methyl ester. 3-Ketopimeloyl-[acp] methyl ester + NADPH + H+ <=> 3-Hydroxypimeloyl-[acp] methyl ester + NADP+ (R10120, EC 1.1.1.100). Catalysed by 3-oxoacyl-[acyl-carrier protein] reductase: fabG, SA957_1168.
(8) 3-Hydroxypimeloyl-[acp] methyl ester => Enoylpimeloyl-[acp] methyl ester. 3-Hydroxypimeloyl-[acp] methyl ester <=> Enoylpimeloyl-[acp] methyl ester + H2O (R10121, EC 4.2.1.59). Catalysed by 3-hydroxyacyl-[acyl-carrier-protein] dehydratase: fabZ.
(9) Enoylpimeloyl-[acp] methyl ester => Pimeloyl-[acyl-carrier protein] methyl ester. Enoylpimeloyl-[acp] methyl ester + NADPH + H+ <=> Pimeloyl-[acyl-carrier protein] methyl ester + NADP+ (R10122, EC 1.3.1.10). Catalysed by enoyl-[acyl-carrier protein] reductase I: fabI.
(10) Pimeloyl-[acyl-carrier protein] methyl ester => Pimeloyl-[acyl-carrier protein]. Reaction R09725. No gene is listed for this step.

Reaction sequence 15 (genes listed for only part of it):
(1) L-Glutamyl-tRNA(Glu) => (S)-4-Amino-5-oxopentanoate. Reaction R04109 (hemA), as in step 1 of reaction sequence 3.
(2) (S)-4-Amino-5-oxopentanoate => 5-Aminolevulinate. Reaction R02272 (hemL, SA957_1788), as in step 2 of reaction sequence 3.
(3) 5-Aminolevulinate => Porphobilinogen. Reaction R00036 (hemB), as in step 3 of reaction sequence 3.
(4) Porphobilinogen => Hydroxymethylbilane. Reaction R00084 (hemC), as in step 4 of reaction sequence 3.
(5) Hydroxymethylbilane => Uroporphyrinogen III. Reaction R03165 (hemD), as in step 5 of reaction sequence 3.
(6) Uroporphyrinogen III => Precorrin 2. 2 S-Adenosyl-L-methionine + Uroporphyrinogen III <=> 2 S-Adenosyl-L-homocysteine + Precorrin 2 (R03194, EC 2.1.1.107). Catalysed by uroporphyrin-III C-methyltransferase: SA957_2231.
(7) Precorrin 2 => Sirohydrochlorin. Precorrin 2 + NAD+ <=> Sirohydrochlorin + NADH + H+ (R03947, EC 1.3.1.76). Catalysed by precorrin-2 dehydrogenase: SA957_2458.
(8) Sirohydrochlorin => Siroheme. Reaction R02864. No gene is listed for this step.

Reaction sequence 16:
(1) L-Glutamine => Carbamoyl phosphate. 2 ATP + L-Glutamine + HCO3- + H2O <=> 2 ADP + Orthophosphate + L-Glutamate + Carbamoyl phosphate (R00575, EC 6.3.5.5). Catalysed by carbamoyl-phosphate synthase large subunit: pyrAB (SA957_1090); carbamoyl-phosphate synthase small subunit: pyrAA (SA957_1089).
(2) Carbamoyl phosphate => N-Carbamoyl-L-aspartate. Carbamoyl phosphate + L-Aspartate <=> Orthophosphate + N-Carbamoyl-L-aspartate (R01397, EC 2.1.3.2). Catalysed by aspartate carbamoyltransferase catalytic subunit: pyrB (SA957_1087).
(3) N-Carbamoyl-L-aspartate => (S)-Dihydroorotate. (S)-Dihydroorotate + H2O <=> N-Carbamoyl-L-aspartate (R01993, EC 3.5.2.3). Catalysed by dihydroorotase: pyrC (SA957_1088).
(4) (S)-Dihydroorotate => Orotate. (S)-Dihydroorotate + Fumarate <=> Orotate + Succinate (R01867, EC 1.3.98.1). Catalysed by dihydroorotate dehydrogenase (fumarate): SA957_2427.
(5) Orotate + 5-Phospho-alpha-D-ribose 1-diphosphate => Orotidine 5'-phosphate. Orotidine 5'-phosphate + Diphosphate <=> Orotate + 5-Phospho-alpha-D-ribose 1-diphosphate (R01870, EC 2.4.2.10). Catalysed by orotate phosphoribosyltransferase: pyrE (SA957_1092).
(6) Orotidine 5'-phosphate => UMP. Orotidine 5'-phosphate <=> UMP + CO2 (R00965, EC 4.1.1.23). Catalysed by orotidine-5'-phosphate decarboxylase: pyrF (SA957_1091).

Further reactions:
- Adenylyl-[sulfur-carrier protein] => Thiocarboxy-[sulfur-carrier protein]. [Enzyme]-S-sulfanylcysteine + Adenylyl-[sulfur-carrier protein] + Reduced acceptor <=> AMP + Thiocarboxy-[sulfur-carrier protein] + [Enzyme]-cysteine + Acceptor (R07461, EC 2.8.1.4). Catalysed by tRNA uracil 4-sulfurtransferase: thiI (SA957_1659).
- 4-Amino-2-methyl-5-(phosphooxymethyl)pyrimidine => 4-Amino-5-hydroxymethyl-2-methylpyrimidine diphosphate. ATP + 4-Amino-2-methyl-5-(phosphooxymethyl)pyrimidine <=> ADP + 4-Amino-5-hydroxymethyl-2-methylpyrimidine diphosphate (R04509, EC 2.7.4.7). Catalysed by hydroxymethylpyrimidine/phosphomethylpyrimidine kinase: thiD (SA957_1934).
- 4-Amino-5-hydroxymethyl-2-methylpyrimidine diphosphate + 2-(2-Carboxy-4-methylthiazol-5-yl)ethyl phosphate => Thiamin monophosphate. 4-Amino-5-hydroxymethyl-2-methylpyrimidine diphosphate + 2-(2-Carboxy-4-methylthiazol-5-yl)ethyl phosphate <=> Thiamin monophosphate + Diphosphate + CO2 (R10712, EC 2.5.1.3). Catalysed by thiamine-phosphate pyrophosphorylase: thiE (SA957_1932).
- 2-Methoxy-6-all-trans-polyprenyl-1,4-benzoquinol => 5-Methoxy-2-methyl-3-(all-trans-polyprenyl)benzene-1,4-diol. S-Adenosyl-L-methionine + 2-Methoxy-6-all-trans-polyprenyl-1,4-benzoquinol <=> S-Adenosyl-L-homocysteine + 5-Methoxy-2-methyl-3-(all-trans-polyprenyl)benzene-1,4-diol (R09737, EC 2.1.1.201). Catalysed by demethylmenaquinone methyltransferase / 2-methoxy-6-polyprenyl-1,4-benzoquinol methylase: menH.
- Nicotinate D-ribonucleotide => Deamino-NAD+. ATP + Nicotinate D-ribonucleotide <=> Diphosphate + Deamino-NAD+ (R03005, EC 2.7.7.18). Catalysed by nicotinate-nucleotide adenylyltransferase: SA957_1547.
- Deamino-NAD+ => NAD+. ATP + Deamino-NAD+ + Ammonia <=> AMP + Diphosphate + NAD+ (R00189, EC 6.3.1.5). Catalysed by NAD+ synthase: SA957_1837.
- D-Fructose 6-phosphate => D-Mannose 6-phosphate. D-Mannose 6-phosphate <=> D-Fructose 6-phosphate (R00772, EC 5.3.1.8). Catalysed by mannose-6-phosphate isomerase: SA957_1986, pmi (SA957_2482).
- D-Glucose 1-phosphate => UDP-glucose. UTP + D-Glucose 1-phosphate <=> Diphosphate + UDP-glucose (R00289, EC 2.7.7.9). Catalysed by UTP--glucose-1-phosphate uridylyltransferase: gtaB (SA957_2332).
- Thiamin monophosphate => Thiamine. Thiamin monophosphate + H2O <=> Thiamine + Orthophosphate (R02135, EC 3.1.3.1). Catalysed by alkaline phosphatase: phoB.
- Thiamine => Thiamin diphosphate. ATP + Thiamine <=> AMP + Thiamin diphosphate (R00619, EC 2.7.6.2). Catalysed by thiamine pyrophosphokinase: thiN (SA957_1111).
- Pimelate => Pimeloyl-CoA. ATP + Pimelate + CoA <=> AMP + Diphosphate + Pimeloyl-CoA (R03209, EC 6.2.1.14). Catalysed by 6-carboxyhexanoate--CoA ligase: SA957_2257.
- 3-Aminopropanal => beta-Alanine. 3-Aminopropanal + NAD+ + H2O <=> beta-Alanine + NADH + H+ (R00904, EC 1.2.1.3). Catalysed by aldehyde dehydrogenase (NAD+): SA957_0149, SA957_1965.
- 8-Amino-7-(carboxyamino)nonanoate => Dethiobiotin. 8-Amino-7-(carboxyamino)nonanoate + ATP <=> Dethiobiotin + ADP + Orthophosphate (R12934, EC 6.3.3.3). Catalysed by dethiobiotin synthetase: SA957_2261.
- [Lipoyl-carrier protein E2]-N6-octanoyl-L-lysine => Enzyme N6-(dihydrolipoyl)lysine. [Lipoyl-carrier protein E2]-N6-octanoyl-L-lysine + [Fe-S] cluster scaffold protein carrying a [4Fe-4S]2+ cluster + 2 S-Adenosyl-L-methionine + 2 Reduced [2Fe-2S] ferredoxin + 8 H+ <=> Enzyme N6-(dihydrolipoyl)lysine + [Fe-S] cluster scaffold protein + 2 Hydrogen sulfide + 4 Fe2+ + 2 L-Methionine + 2 5'-Deoxyadenosine + 2 Oxidized [2Fe-2S] ferredoxin (R12423, EC 2.8.1.8). Catalysed by lipoyl synthase: lipA.
- D-Ribose 5-phosphate + D-Glyceraldehyde 3-phosphate + L-Glutamine => Pyridoxal phosphate. D-Ribose 5-phosphate + D-Glyceraldehyde 3-phosphate + L-Glutamine <=> Pyridoxal phosphate + L-Glutamate + 3 H2O + Orthophosphate (R10089, EC 4.3.3.6). Catalysed by pyridoxal 5'-phosphate synthase pdxS subunit: SA957_0473; pyridoxal 5'-phosphate synthase pdxT subunit: SA957_0474.
- Chorismate => 4-Amino-4-deoxychorismate. Chorismate + L-Glutamine <=> 4-Amino-4-deoxychorismate + L-Glutamate (R01716, EC 2.6.1.85). Catalysed by para-aminobenzoate synthetase component II: SA957_0668; para-aminobenzoate synthetase component I: SA957_0669.
- 4-Amino-4-deoxychorismate => 4-Aminobenzoate. 4-Amino-4-deoxychorismate <=> 4-Aminobenzoate + Pyruvate (R05553, EC 4.1.3.38). Catalysed by 4-amino-4-deoxychorismate lyase: SA957_0670.
- Heme => Heme O. Heme + H2O + trans,trans-Farnesyl diphosphate <=> Heme O + Diphosphate (R07411, EC 2.5.1.141). Catalysed by heme o synthase: ctaB (SA957_1002).
- Heme O => Heme A. Heme O + H2O + 2 Acceptor <=> Heme A + 2 Reduced acceptor (R07412, EC 1.17.99.9). Catalysed by heme a synthase: ctaA (SA957_1001).
- GTP => 7,8-Dihydroneopterin 3'-triphosphate. GTP + H2O <=> 7,8-Dihydroneopterin 3'-triphosphate + Formate (R00424, EC 3.5.4.16). Catalysed by GTP cyclohydrolase IB: SA957_0522.
- 7,8-Dihydroneopterin 3'-triphosphate => 6-Pyruvoyltetrahydropterin. 7,8-Dihydroneopterin 3'-triphosphate <=> 6-Pyruvoyltetrahydropterin + Triphosphate (R04286, EC 4.2.3.12). Catalysed by 6-pyruvoyltetrahydropterin/6-carboxytetrahydropterin synthase: SA957_0666.
- 4-Methyl-5-(2-phosphooxyethyl)thiazole + 4-Amino-5-hydroxymethyl-2-methylpyrimidine diphosphate => Thiamin monophosphate. 4-Amino-5-hydroxymethyl-2-methylpyrimidine diphosphate + 4-Methyl-5-(2-phosphooxyethyl)thiazole <=> Diphosphate + Thiamin monophosphate (R03223, EC 2.5.1.3). Catalysed by thiamine-phosphate pyrophosphorylase: thiE.
- NAD+ => NADP+. ATP + NAD+ <=> ADP + NADP+ (R00104, EC 2.7.1.23). Catalysed by NAD+ kinase: SA957_0888.
- Dihydrofolate <=> Folate. Dihydrofolate + NAD+ <=> Folate + NADH + H+ (R02235, EC 1.5.1.3). Catalysed by dihydrofolate reductase: dfrB.
- Folate => Tetrahydrofolate. Tetrahydrofolate + 2 NAD+ <=> Folate + 2 NADH + 2 H+ (R00937, EC 1.5.1.3). Catalysed by dihydrofolate reductase: dfrB.
- Tetrahydrofolate <=> THF-L-glutamate. ATP + Tetrahydrofolate + L-Glutamate <=> ADP + Orthophosphate + THF-L-glutamate (R00942, EC 6.3.2.17). Catalysed by dihydrofolate synthase / folylpolyglutamate synthase: folC.
- Folate => Tetrahydrofolate. Tetrahydrofolate + 2 NADP+ <=> Folate + 2 NADPH + 2 H+ (R00940, EC 1.5.1.3). Catalysed by dihydrofolate reductase: dfrB.
- Dihydrofolate <=> Folate. Dihydrofolate + NADP+ <=> Folate + NADPH + H+ (R02236, EC 1.5.1.3). Catalysed by dihydrofolate reductase: dfrB.
- Thiamine => 5-(2-Hydroxyethyl)-4-methylthiazole + 4-Amino-5-hydroxymethyl-2-methylpyrimidine. Thiamine + H2O <=> 4-Amino-5-hydroxymethyl-2-methylpyrimidine + 5-(2-Hydroxyethyl)-4-methylthiazole + H+ (R02133, EC 3.5.99.2). Catalysed by thiaminase (transcriptional activator TenA): tenA (SA957_1935).
- 4-Amino-5-hydroxymethyl-2-methylpyrimidine => 4-Amino-2-methyl-5-(phosphooxymethyl)pyrimidine. ATP + 4-Amino-5-hydroxymethyl-2-methylpyrimidine <=> ADP + 4-Amino-2-methyl-5-(phosphooxymethyl)pyrimidine (R03471, EC 2.7.1.49). Catalysed by hydroxymethylpyrimidine/phosphomethylpyrimidine kinase: thiD.
- 5-(2-Hydroxyethyl)-4-methylthiazole => 4-Methyl-5-(2-phosphooxyethyl)thiazole. ATP + 5-(2-Hydroxyethyl)-4-methylthiazole <=> ADP + 4-Methyl-5-(2-phosphooxyethyl)thiazole (R04448, EC 2.7.1.50). Catalysed by hydroxyethylthiazole kinase: thiM (SA957_1933).
- Enzyme N6-(dihydrolipoyl)lysine <=> Enzyme N6-(lipoyl)lysine. Enzyme N6-(dihydrolipoyl)lysine + NAD+ <=> Enzyme N6-(lipoyl)lysine + NADH + H+ (R07618, EC 1.8.1.4). Catalysed by dihydrolipoyl dehydrogenase: pdhD (SA957_0982), bfmBC (SA957_1473).
- Pyridoxal <=> Pyridoxal phosphate. ATP + Pyridoxal <=> ADP + Pyridoxal phosphate (R00174, EC 2.7.1.35). Catalysed by pyridoxine kinase: thiD (SA957_0535).
- L-Methionine => S-Adenosyl-L-methionine. Orthophosphate + Diphosphate + S-Adenosyl-L-methionine <=> ATP + L-Methionine + H2O (R00177, EC 2.5.1.6). Catalysed by S-adenosylmethionine synthetase: SA957_1730.
- Nicotinate => Nicotinate D-ribonucleotide. Nicotinate D-ribonucleotide + Diphosphate + ADP + Orthophosphate <=> Nicotinate + 5-Phospho-alpha-D-ribose 1-diphosphate + ATP + H2O + H+ (R01724, EC 6.3.4.21). Catalysed by nicotinate phosphoribosyltransferase: SA957_1838.
- Pyridoxine <=> Pyridoxine phosphate. ATP + Pyridoxine <=> ADP + Pyridoxine phosphate (R01909, EC 2.7.1.35). Catalysed by pyridoxine kinase: thiD.
- L-Cysteine => [Enzyme]-S-sulfanylcysteine. [Enzyme]-cysteine + L-Cysteine <=> [Enzyme]-S-sulfanylcysteine + L-Alanine (R07460, EC 2.8.1.7). Catalysed by cysteine desulfurase: SA957_1575, SA957_1660.
- Octanoic acid => [Lipoyl-carrier protein E2]-N6-octanoyl-L-lysine. ATP + Octanoic acid + Lipoyl-carrier protein E2 <=> [Lipoyl-carrier protein E2]-N6-octanoyl-L-lysine + AMP + Diphosphate (R12429, EC 6.3.1.20). Catalysed by lipoate---protein ligase: SA957_0300, SA957_0912.
- 7,8-Dihydrobiopterin => Tetrahydrobiopterin. Tetrahydrobiopterin + NADP+ <=> 7,8-Dihydrobiopterin + NADPH + H+ (R11765, EC 1.5.1.3). Catalysed by dihydrofolate reductase: dfrB.
- THF-polyglutamate <=> THF-polyglutamate. ATP + THF-polyglutamate(n) + L-Glutamate <=> ADP + Orthophosphate + THF-polyglutamate(n+1) (R04241, EC 6.3.2.17). Catalysed by dihydrofolate synthase / folylpolyglutamate synthase: folC.

The pathway described above: Biosynthesis of cofactors - Staphylococcus aureus subsp. aureus SA957 (CA-MRSA)
KEGG pathway sauu01240
Class: Pathway map

Modules complete in this genome:
- Riboflavin biosynthesis, plants and bacteria, GTP => riboflavin/FMN/FAD (M00125)
- Tetrahydrofolate biosynthesis, GTP => THF (M00126)
- Adenine ribonucleotide biosynthesis, IMP => ADP,ATP (M00049)
- Pyrimidine ribonucleotide biosynthesis, UMP => UDP/UTP,CDP/CTP (M00052)
- C1-unit interconversion, prokaryotes (M00140)
- Menaquinone biosynthesis, chorismate (+ polyprenyl-PP) => menaquinol (M00116)
- Pantothenate biosynthesis, valine/L-aspartate => pantothenate (M00119)
- Coenzyme A biosynthesis, pantothenate => CoA (M00120)
- Biotin biosynthesis, pimeloyl-ACP/CoA => biotin (M00123)
- Biotin biosynthesis, BioW pathway, pimelate => pimeloyl-CoA => biotin (M00577)
- Lipoic acid biosynthesis, animals and bacteria, octanoyl-ACP => dihydrolipoyl-H => dihydrolipoyl-E2 (M00883)
- Molybdenum cofactor biosynthesis, GTP => molybdenum cofactor (M00880)
- Heme biosynthesis, bacteria, glutamyl-tRNA => coproporphyrin III => heme (M00926)
- Pyridoxal phosphate biosynthesis, R5P + glyceraldehyde-3P + glutamine => pyridoxal-P (M00916)
